One subsystem of Staphylococcus_aureus_RF122_SEED_model (yw595/SEED), a genome-scale metabolic model of Staphylococcus aureus RF122: 4 reactions and 4 genes.

reaction | equation | compartment | EC | gene rule | PMID
Lactose 6-phosphate 6-phosphogalactohydrolase | H2O + Lactose-6-phosphate <=> beta-D-Glucose + 6-Phospho-D-galactose | cytosol | 3.2.1.85 | peg.2025 | -
alpha-D-Glucose 1-epimerase | D-Glucose <=> beta-D-Glucose | cytosol | 5.1.3.3 | peg.2152 | -
D-Galactose 6-phosphate ketol-isomerase | 6-Phospho-D-galactose <=> D-Tagatose 6-phosphate | cytosol | 5.3.1.26 | peg.2030 | -
D-Tagatose 1,6-bisphosphate triosephosphate lyase | D-Tagatose 1,6-biphosphate <=> Glycerone-phosphate + Glyceraldehyde3-phosphate | cytosol | 4.1.2.40 | peg.2028 | -

Genes: peg.2025, peg.2030, peg.2152, peg.2028

Subsystem: Lactose and Galactose Uptake and Utilization